coenzyme A biosynthesis I (prokaryotic) in an organism or community that the file does not name
Subsystem of filtered-Reactions.tbl (DriesClose/Validation-PaRMMoSaHN), a genome-scale metabolic model of an organism or community that the file does not name. It holds 4 reactions and 2 genes.

reaction | equation | compartment | EC | gene rule | PMID
ATP:dephospho-CoA 3'-phosphotransferase | ATP + Dephospho-CoA → H+ + ADP + CoA | cytosol | 2.7.1.24 | HFBJIN_04470 | -
(R)-4'-Phosphopantothenate:L-cysteine ligase | CTP + L-Cysteine + 4-phosphopantothenate → PPi + 2 H+ + CMP + (R)-4'-Phosphopantothenoyl-L-cysteine | cytosol | 6.3.2.5 | HFBJIN_06445 | -
N-[(R)-4'-Phosphopantothenoyl]-L-cysteine carboxy-lyase | H+ + (R)-4'-Phosphopantothenoyl-L-cysteine → CO2 + Phosphopantetheine | cytosol | 4.1.1.36 | HFBJIN_06445 | -
(R)-4'-Phosphopantothenate:L-cysteine ligase | ATP + L-Cysteine + 4-phosphopantothenate → PPi + 2 H+ + AMP + (R)-4'-Phosphopantothenoyl-L-cysteine | cytosol | 6.3.2.5 | HFBJIN_06445 | -